Model Exported from COBRA Toolbox (emilpaulitz/PCM): MetaCyc:L-leucine biosynthesis
Organism: an organism or community that the file does not name
11 reactions and 7 genes.

reaction | equation | compartment | EC | gene rule | PMID
L-Leucine:2-oxoglutarate aminotransferase | alpha-Ketoglutarate, 2-Oxoglutarate + L-Leucine + 0.086095 prot_G00875 → Glutamate + 4-Methyl-2-oxopentanoate | chloroplast | 2.6.1.42 | ATYo_0_3G44970 | -
L-Leucine:2-oxoglutarate aminotransferase (reversible) | Glutamate + 4-Methyl-2-oxopentanoate + 0.148821 prot_G00875 → alpha-Ketoglutarate, 2-Oxoglutarate + L-Leucine | chloroplast | 2.6.1.42 | ATYo_0_3G44970 | -
acetyl-CoA:3-methyl-2-oxobutanoate C-acetyltransferase (thioester-hydrolysing, carboxymethyl-forming); | H2O, water + [FA0705] CoA 2:0 [Acetyl coenzyme A] + 3-Methyl-2-oxobutanoate + 0.0353574 prot_G00287 → H+, proton + alpha-Isopropylmalate + Coenzyme A | chloroplast | 2.3.3.13 | ATYo_0_1G27420 | -
2-Isopropylmalate hydro-lyase | 2 H+, proton + alpha-Isopropylmalate + 7.76034e-05 prot_G00536 + 0.000159793 prot_G01110 → H2O, water + 2-Isopropylmaleate | chloroplast | 4.2.1.33 | ATYo_0_2G41560 and ATYo_0_4G20510 | -
acetyl-CoA:3-methyl-2-oxobutanoate C-acetyltransferase (thioester-hydrolysing, carboxymethyl-forming); | H2O, water + [FA0705] CoA 2:0 [Acetyl coenzyme A] + 3-Methyl-2-oxobutanoate + 0.034979 prot_G00155 → H+, proton + alpha-Isopropylmalate + Coenzyme A | chloroplast | 2.3.3.13 | ATYo_0_1G66430 | -
3-Isopropylmalate hydro-lyase | 2 H+, proton + (2R,3S)-3-Isopropylmalate + 7.76034e-05 prot_G00536 + 0.000159793 prot_G01110 → H2O, water + 2-Isopropylmaleate | chloroplast | 4.2.1.33 | ATYo_0_2G41560 and ATYo_0_4G20510 | -
acetyl-CoA:3-methyl-2-oxobutanoate C-acetyltransferase (thioester-hydrolysing, carboxymethyl-forming); | H2O, water + [FA0705] CoA 2:0 [Acetyl coenzyme A] + 3-Methyl-2-oxobutanoate + 0.0282741 prot_G01223 → H+, proton + alpha-Isopropylmalate + Coenzyme A | chloroplast | 2.3.3.13 | ATYo_0_5G29750 | -
(2R,3S)-3-isopropylmalate:NAD+ oxidoreductase | H+, proton + (2R,3S)-3-Isopropylmalate + Nicotinamide adenine dinucleotide + 1.10537 prot_G00237 → Nicotinamide adenine dinucleotide - reduced + (2S)-2-Isopropyl-3-oxosuccinate | chloroplast | 1.1.1.85 | ATYo_0_1G72680 | -
2-Oxo-4-methyl-3-carboxypentanoate decarboxylation | (2S)-2-Isopropyl-3-oxosuccinate + 1.10537 prot_G00237 → H+, proton + 4-Methyl-2-oxopentanoate + CO2, carbon dioxide | chloroplast | 1.1.1.85 | ATYo_0_1G72680 | -
2-Isopropylmalate hydro-lyase (reversible) | H2O, water + 2-Isopropylmaleate + 7.76034e-05 prot_G00536 + 0.000159793 prot_G01110 → 2 H+, proton + alpha-Isopropylmalate | chloroplast | 4.2.1.33 | ATYo_0_2G41560 and ATYo_0_4G20510 | -
3-Isopropylmalate hydro-lyase (reversible) | H2O, water + 2-Isopropylmaleate + 7.76034e-05 prot_G00536 + 0.000159793 prot_G01110 → 2 H+, proton + (2R,3S)-3-Isopropylmalate | chloroplast | 4.2.1.33 | ATYo_0_2G41560 and ATYo_0_4G20510 | -